One subsystem of GCF_964063385.1_Latilactobacillus_curvatus_J116_protein_gapfilled_noO2_appliedMedium (Shinzen31/content), a genome-scale metabolic model of an organism or community that the file does not name: 8 reactions and 9 genes.
The model file names no subsystems; reactions are grouped by the subsystem or pathway that their identifiers have in BiGG, VMH, KEGG or MetaCyc, so a group may be only a fragment of its pathway.

- 4--cytidine5-diphospho-2-C-methyl-D-erythritol + ATP -> 2-phospho-4--cytidine5-diphospho-2-C-methyl-D-erythritol + ADP + H+ in the cytosol. ATP:4-(Cytidine 5'-diphospho)-2-C-methyl-D-erythritol 2-phosphotransferase (EC 2.7.1.148), encoded by WP_004270370.1.
- 2 NADPH + 2 H+ + HMG-CoA -> 2 NADP + CoA + Mevalonic acid in the cytosol. (R)-Mevalonate:NADP+ oxidoreductase (CoA acylating) (EC 1.1.1.34), encoded by WP_076790038.1.
- Mevalonic acid + ATP -> 5-phosphomevalonate + ADP + H+ in the cytosol. ATP:(R)-mevalonate 5-phosphotransferase (EC 2.7.1.36), encoded by WP_311135000.1.
- ATP + H+ + 5-phosphomevalonate -> 5-diphosphomevalonate + ADP in the cytosol. ATP:(R)-5-phosphomevalonate phosphotransferase (EC 2.7.4.2), encoded by WP_056966195.1.
- ATP + 5-diphosphomevalonate -> ADP + Phosphate + CO2 + Isopentenyldiphosphate in the cytosol. ATP:(R)-5-diphosphomevalonate carboxy-lyase (adding ATP; isopentenyl-diphosphate-forming) (EC 4.1.1.33), encoded by WP_056966188.1.
- 4 Isopentenyldiphosphate + Farnesyldiphosphate -> all-trans-Heptaprenyl diphosphate + 4 PPi + 4 H+ in the cytosol. (2E,6E)-farnesyl-diphosphate:isopentenyl-diphosphate farnesyltranstransferase (adding 4 isopentenyl units) (EC 2.5.1.30), encoded by WP_076786568.1 or WP_004270860.1.
- Isopentenyldiphosphate <-> DMAPP in the cytosol. Isopentenyl-diphosphate delta3-delta2-isomerase (EC 5.3.3.2), encoded by WP_308903017.1.
- Geranyldiphosphate + Isopentenyldiphosphate -> PPi + H+ + Farnesyldiphosphate in the cytosol. Geranyl-diphosphate:isopentenyl-diphosphate geranyltrans-transferase (EC 2.5.1.10), encoded by WP_367370328.1.

Genes: WP_076786568.1, WP_004270860.1, WP_308903017.1, WP_004270370.1, WP_311135000.1, WP_056966195.1, WP_076790038.1, WP_367370328.1, WP_056966188.1

Subsystem: Terpenoid backbone biosynthesis